One subsystem of 2014_05_09_dde_model (marichards/methanococcus), a genome-scale metabolic model of an organism or community that the file does not name: 11 reactions and 9 genes.
The model file names no subsystems; reactions are grouped by the subsystem or pathway that their identifiers have in BiGG, VMH, KEGG or MetaCyc, so a group may be only a fragment of its pathway.

1. ATP:pantothenate 4'-phosphotransferase, EC 2.7.1.33
   ATP + PAN <=> ADP + 4-phosphopantothenate  (cytosol)
   Genes: mmp0398

2. phosphopantothenate-cysteine ligase, EC 6.3.2.5
   CTP + L-Cysteine + 4-phosphopantothenate => CMP + PPi + R-4'-Phosphopantothenoyl-L-cysteine  (cytosol)
   Genes: mmp204 or mmp1606

3. N-[(R)-4'-Phosphopantothenoyl]-L-cysteine carboxy-lyase, EC 4.1.1.36
   H + R-4'-Phosphopantothenoyl-L-cysteine => CO2 + Phosphopantetheine  (cytosol)
   Genes: (mmp204 or mmp1606) and (mmp204 or mmp1606)

4. ATP:pantetheine-4'-phosphate adenylyltransferase, EC 2.7.7.3
   ATP + Phosphopantetheine <=> PPi + Dephospho-CoA  (cytosol)
   Genes: mmp1093

5. ATP:dephospho-CoA 3'-phosphotransferase, EC 2.7.1.24
   ATP + Dephospho-CoA => CoA + ADP  (cytosol)
   Genes: mmp1071 or mmp1282

6. (R)-4'-Phosphopantothenate:L-cysteine ligase, EC 6.3.2.5, 6.3.2.51
   ATP + L-Cysteine + 4-phosphopantothenate => PPi + R-4'-Phosphopantothenoyl-L-cysteine + AMP  (cytosol)
   Genes: mmp204 or mmp1606

7. 2,3-Dihydroxy-3-methylbutanoate:NADP+ oxidoreductase (isomerizing), EC 1.1.1.86
   H + NADPH + ALCTT <=> NADP + 2_3-Dihydroxy-isovalerate  (cytosol)
   Genes: mmp0654

8. 2,3-Dihydroxy-3-methylbutanoate hydro-lyase, EC 4.2.1.9
   2_3-Dihydroxy-isovalerate => H2O + 3-Methyl-2-oxobutanoate  (cytosol)
   Genes: mmp0318

9. 5,10-Methylenetetrahydrofolate:3-methyl-2-oxobutanoate, EC 2.1.2.11
   H2O + 3-Methyl-2-oxobutanoate + 5-10-Methylenetetrahydrofolate => 2-Dehydropantoate + Tetrahydrofolate  (cytosol)

10. (R)-Pantoate:NADP+ 2-oxidoreductase, EC 1.1.1.169
   NADP + Pantoate <=> H + NADPH + 2-Dehydropantoate  (cytosol)
   Genes: mmp0672 or mmp0654

11. CoA:apo-[acyl-carrier-protein] pantetheinephosphotransferase, EC 2.7.8.-, 2.7.8.7
   CoA + apo-ACP => ACP + Adenosine_3-5-bisphosphate  (cytosol)

Subsystem: Pantothenate and CoA biosynthesis